# Biotin metabolism - Listeria monocytogenes NE dc2014
KEGG pathway lmok00780
Organism: Listeria monocytogenes NE dc2014 (Prokaryotes > Bacteria > Bacilli > Listeria)
Projected from a reference pathway through KEGG orthologs, so not all of it need apply to this organism.
Class: Metabolism > Metabolism of cofactors and vitamins

Pimeloyl-ACP biosynthesis, BioC-BioH pathway, malonyl-ACP => pimeloyl-ACP (module M00572, partly present)
1. Malonyl-[acyl-carrier protein] => Malonyl-[acp] methyl ester. Reaction R09543. No gene is listed for this step.
2. Malonyl-[acp] methyl ester => 3-Ketoglutaryl-[acp] methyl ester. Malonyl-[acp] methyl ester + Malonyl-[acyl-carrier protein] <=> 3-Ketoglutaryl-[acp] methyl ester + CO2 + Acyl-carrier protein (R10115, EC 2.3.1.179). Catalysed by 3-oxoacyl-[acyl-carrier-protein] synthase II: CQ02_11425.
3. 3-Ketoglutaryl-[acp] methyl ester => 3-Hydroxyglutaryl-[acp] methyl ester. 3-Ketoglutaryl-[acp] methyl ester + NADPH + H+ <=> 3-Hydroxyglutaryl-[acp] methyl ester + NADP+ (R10116, EC 1.1.1.100). Catalysed by 3-oxoacyl-[acyl-carrier protein] reductase: CQ02_14430.
4. 3-Hydroxyglutaryl-[acp] methyl ester => Enoylglutaryl-[acp] methyl ester. 3-Hydroxyglutaryl-[acp] methyl ester <=> Enoylglutaryl-[acp] methyl ester + H2O (R10117, EC 4.2.1.59). Catalysed by 3-hydroxyacyl-[acyl-carrier-protein] dehydratase: CQ02_12810.
5. Enoylglutaryl-[acp] methyl ester => Glutaryl-[acp] methyl ester. Enoylglutaryl-[acp] methyl ester + NADPH + H+ <=> Glutaryl-[acp] methyl ester + NADP+ (R10118, EC 1.3.1.10). Catalysed by enoyl-[acyl-carrier protein] reductase I: CQ02_05065.
6. Glutaryl-[acp] methyl ester => 3-Ketopimeloyl-[acp] methyl ester. Glutaryl-[acp] methyl ester + Malonyl-[acyl-carrier protein] <=> 3-Ketopimeloyl-[acp] methyl ester + CO2 + Acyl-carrier protein (R10119, EC 2.3.1.179). Catalysed by 3-oxoacyl-[acyl-carrier-protein] synthase II: CQ02_11425.
7. 3-Ketopimeloyl-[acp] methyl ester => 3-Hydroxypimeloyl-[acp] methyl ester. 3-Ketopimeloyl-[acp] methyl ester + NADPH + H+ <=> 3-Hydroxypimeloyl-[acp] methyl ester + NADP+ (R10120, EC 1.1.1.100). Catalysed by 3-oxoacyl-[acyl-carrier protein] reductase: CQ02_14430.
8. 3-Hydroxypimeloyl-[acp] methyl ester => Enoylpimeloyl-[acp] methyl ester. 3-Hydroxypimeloyl-[acp] methyl ester <=> Enoylpimeloyl-[acp] methyl ester + H2O (R10121, EC 4.2.1.59). Catalysed by 3-hydroxyacyl-[acyl-carrier-protein] dehydratase: CQ02_12810.
9. Enoylpimeloyl-[acp] methyl ester => Pimeloyl-[acyl-carrier protein] methyl ester. Enoylpimeloyl-[acp] methyl ester + NADPH + H+ <=> Pimeloyl-[acyl-carrier protein] methyl ester + NADP+ (R10122, EC 1.3.1.10). Catalysed by enoyl-[acyl-carrier protein] reductase I: CQ02_05065.
10. Pimeloyl-[acyl-carrier protein] methyl ester => Pimeloyl-[acyl-carrier protein]. Reaction R09725. No gene is listed for this step.

Further reactions
Biotin => Biotinyl-5'-AMP. ATP + Biotin <=> Diphosphate + Biotinyl-5'-AMP (R01074, EC 6.3.4.15). Catalysed by BirA family transcriptional regulator, biotin operon repressor / biotin---[acetyl-CoA-carboxylase] ligase: CQ02_09875.
Biotinyl-5'-AMP => Holo-[carboxylase]. Biotinyl-5'-AMP + Apo-[carboxylase] <=> AMP + Holo-[carboxylase] (R05145, EC 6.3.4.15). Catalysed by BirA family transcriptional regulator, biotin operon repressor / biotin---[acetyl-CoA-carboxylase] ligase: CQ02_09875.
